blankName (JBiaggi/GECKO): Model specific
Organism: Yarrowia lipolytica CLIB122
23 reactions.

- 0.0056 ergosterol + 0.000417 complex sphingolipid + 0.001583 1-phosphatidyl-1D-myo-inositol + 0.000812 ergosterol ester + 0.000206 fatty acid + 0.00039 phosphatidyl-L-serine + 0.00288 phosphatidylcholine + 0.000697 phosphatidylethanolamine + 0.000781 triglyceride + 5.6e-05 14-demethyllanosterol + 0.000125 ergosta-5,7,22,24(28)-tetraen-3beta-ol + 1.5e-05 zymosterol + 9.6e-05 episterol + 0.000114 fecosterol + 3.2e-05 lanosterol -> lipid in the cytoplasm. lipid pseudoreaction, no gene assigned. Closed in the default model.
- 0.257 L-valine + 1.14 (1-3)-beta-D-glucan + 0.357 L-alanine + 0.268 L-glutamine + 0.821 mannan + lipid + 59.3 ATP + 0.067 UMP + 0.172 L-aspartate + 0.325 L-glycine + 0.0234 trehalose + 0.136 L-arginine + 0.172 L-asparagine + 59.3 H2O + 0.254 L-serine + 0.0429 L-cysteine + 0.00243 dCMP + 0.00243 dGMP + 0.268 L-glutamate + 0.00359 dTMP + 0.519 glycogen + 0.075 L-histidine + 0.05 L-methionine + 0.172 L-isoleucine + 0.129 L-proline + 0.197 L-threonine + 0.028 L-tryptophan + 0.25 L-leucine + 0.239 L-lysine + 0.114 L-phenylalanine + 0.051 AMP + 0.00359 dAMP + 0.0009 riboflavin + 0.051 GMP + 0.05 CMP + 0.02 sulphate + 0.0965 L-tyrosine -> 58.7 H+_p+1 + biomass + 59.3 ADP + 59.3 phosphate in the cytoplasm. yeast 5 biomass pseudoreaction, no gene assigned. Closed in the default model.
- 0.2646 Val-tRNA(Val)_C20H30N6O11PR(C5H8O6PR)n [cytoplasm] + 1.1348 (1-3)-beta-D-glucan [cytoplasm] + 1.1348 (1-6)-beta-D-glucan [cell envelope] + 0.8079 mannan [cytoplasm] + lipid [cytoplasm] + 59.276 ATP [cytoplasm] + 0.0599 UMP [cytoplasm] + 0.4588 Ala-tRNA(Ala)_C13H22NO11PR2(C5H8O6PR)n [cytoplasm] + 0.0234 trehalose [cytoplasm] + 0.1607 Arg-tRNA(Arg)_C21H33N9O11PR(C5H8O6PR)n [cytoplasm] + 59.276 H2O [cytoplasm] + 0.1017 Asn-tRNA(Asn)_C14H23N2O12PR2(C5H8O6PR)n [cytoplasm] + 0.2975 Asp-tRNA(Asp)_C14H22NO13PR2(C5H8O6PR)n [cytoplasm] + 0.0066 Cys-tRNA(Cys)_C18H26N6O11PSR(C5H8O6PR)n [cytoplasm] + 0.0024 dCMP [cytoplasm] + 0.0024 dGMP [cytoplasm] + 0.0036 dTMP [cytoplasm] + 0.5185 glycogen [cytoplasm] + 0.1054 Gln-tRNA(Gln)_C20H29N7O12PR(C5H8O6PR)n [cytoplasm] + 0.3018 Glu-tRNA(Glu)_C20H28N6O13PR(C5H8O6PR)n [cytoplasm] + 0.2904 Gly-tRNA(Gly)_C12H20NO11PR2(C5H8O6PR)n [cytoplasm] + 0.0663 His-tRNA(His)_C16H24N3O11PR2(C5H8O6PR)n [cytoplasm] + 0.1927 Ile-tRNA(Ile)_C21H32N6O11PR(C5H8O6PR)n [cytoplasm] + 0.2964 Leu-tRNA(Leu)_C21H32N6O11PR(C5H8O6PR)n [cytoplasm] + 0.2862 Lys-tRNA(Lys) [cytoplasm] + 0.0507 Met-tRNA(Met)_C20H30N6O11PSR(C5H8O6PR)n [cytoplasm] + 0.046 AMP [cytoplasm] + 0.1339 Phe-tRNA(Phe)_C19H26NO11PR2(C5H8O6PR)n [cytoplasm] + 0.0036 dAMP [cytoplasm] + 0.1647 Pro-tRNA(Pro) [cytoplasm] + 0.00099 riboflavin [cytoplasm] + 0.046 GMP [cytoplasm] + 0.1854 Ser-tRNA(Ser)_C13H22NO12PR2(C5H8O6PR)n [cytoplasm] + 0.0447 CMP [cytoplasm] + 0.02 sulphate [cytoplasm] + 0.1914 Thr-tRNA(Thr)_C14H24NO12PR2(C5H8O6PR)n [cytoplasm] + 0.0284 Trp-tRNA(Trp)_C26H31N7O11PR(C5H8O6PR)n [cytoplasm] + 0.102 Tyr-tRNA(Tyr) [cytoplasm] -> 59.305 H+_p+1 [cytoplasm] + 0.2646 tRNA(Val) [cytoplasm] + biomass [cytoplasm] + 59.276 ADP [cytoplasm] + 0.4588 tRNA(Ala) [cytoplasm] + 0.1607 tRNA(Arg) [cytoplasm] + 0.1017 tRNA(Asn) [cytoplasm] + 0.2975 tRNA(Asp) [cytoplasm] + 58.7 phosphate [cytoplasm] + 0.0066 tRNA(Cys) [cytoplasm] + 0.1054 tRNA(Gln) [cytoplasm] + 0.3018 tRNA(Glu) [cytoplasm] + 0.2904 tRNA(Gly) [cytoplasm] + 0.0663 tRNA(His) [cytoplasm] + 0.1927 tRNA(Ile) [cytoplasm] + 0.2964 tRNA(Leu) [cytoplasm] + 0.2862 tRNA(Lys) [cytoplasm] + 0.0507 tRNA(Met) [cytoplasm] + 0.1339 tRNA(Phe) [cytoplasm] + 0.1647 tRNA(Pro) [cytoplasm] + 0.1854 tRNA(Ser) [cytoplasm] + 0.1914 tRNA(Thr) [cytoplasm] + 0.0284 tRNA(Trp) [cytoplasm] + 0.102 tRNA(Tyr) [cytoplasm]. yeast 6 biomass pseudoreaction, no gene assigned. Closed in the default model.
- 0.292 L-valine + 0.388 L-alanine + 0.316 L-glutamine + 0.259 L-aspartate + 0.283 L-glycine + 0.229 L-arginine + 0.259 L-asparagine + 0.269 L-serine + 0.047 L-cysteine + 0.316 L-glutamate + 0.148 L-histidine + 0.148 L-methionine + 0.21 L-isoleucine + 0.225 L-proline + 0.292 L-threonine + 0.047 L-tryptophan + 0.421 L-leucine + 0.334 L-lysine + 0.229 L-phenylalanine + 0.148 L-tyrosine -> protein in the cytoplasm. Amino acid composition, no gene assigned.
- ATP -> ADP + phosphate in the cytoplasm. Non-growth associated maintenance (NGAM), no gene assigned.
- 21.176 ergosterol [cytoplasm] + 0.1 ergosteryl palmitoleate [lipid particle] + 0.305 ergosteryl oleate [lipid particle] + 1.967 phosphatidyl-L-serine [endoplasmic reticulum membrane] + 12.51 triglyceride [lipid particle] + 3.152 fatty acid [lipid particle] + 3.6 1-phosphatidyl-1D-myo-inositol [endoplasmic reticulum membrane] + 0.842 cardiolipin [mitochondrial membrane] + 10.101 phosphatidylethanolamine [lipid particle] + 14.24 phosphatidylcholine [lipid particle] + 3.399 phosphatidate [lipid particle] -> 1000 lipids [cytoplasm]. Lipids pool, no gene assigned.
- 0.003 lauroyl-CoA + 0.002 myristoyl-CoA + 0.19 palmitoyl-CoA + 0.042 stearoyl-CoA + 0.199 linoleoyl-CoA + 0.515 oleoyl-CoA -> 0.951 acyl-CoA in the endoplasmic reticulum membrane. Acyl-CoAs pool, no gene assigned.
- 0.951 acyl-CoA [endoplasmic reticulum membrane] + 0.844042 prot_standard [cytoplasm] -> 0.003 lauroyl-CoA [endoplasmic reticulum membrane] + 0.002 myristoyl-CoA [endoplasmic reticulum membrane] + 0.19 palmitoyl-CoA [endoplasmic reticulum membrane] + 0.042 stearoyl-CoA [endoplasmic reticulum membrane] + 0.199 linoleoyl-CoA [endoplasmic reticulum membrane] + 0.515 oleoyl-CoA [endoplasmic reticulum membrane]. Acyl-CoAs pool (reversible), no gene assigned.
- 0.003 lauroyl-CoA + 0.002 myristoyl-CoA + 0.19 palmitoyl-CoA + 0.042 stearoyl-CoA + 0.515 oleoyl-CoA + 0.199 linoleoyl-CoA -> 0.951 acyl-CoA in the lipid particle. Acyl-CoAs pool, no gene assigned.
- 0.951 acyl-CoA [lipid particle] + 0.844042 prot_standard [cytoplasm] -> 0.003 lauroyl-CoA [lipid particle] + 0.002 myristoyl-CoA [lipid particle] + 0.19 palmitoyl-CoA [lipid particle] + 0.042 stearoyl-CoA [lipid particle] + 0.515 oleoyl-CoA [lipid particle] + 0.199 linoleoyl-CoA [lipid particle]. Acyl-CoAs pool (reversible), no gene assigned.
- 0.515 oleoyl-CoA + 0.003 lauroyl-CoA + 0.002 myristoyl-CoA + 0.19 palmitoyl-CoA + 0.042 stearoyl-CoA + 0.199 linoleoyl-CoA -> 0.951 acyl-CoA in the mitochondrial membrane. Acyl-CoAs pool, no gene assigned.
- 0.951 acyl-CoA [mitochondrial membrane] + 0.844042 prot_standard [cytoplasm] -> 0.515 oleoyl-CoA [mitochondrial membrane] + 0.003 lauroyl-CoA [mitochondrial membrane] + 0.002 myristoyl-CoA [mitochondrial membrane] + 0.19 palmitoyl-CoA [mitochondrial membrane] + 0.042 stearoyl-CoA [mitochondrial membrane] + 0.199 linoleoyl-CoA [mitochondrial membrane]. Acyl-CoAs pool (reversible), no gene assigned.
- 0.003 laurate + 0.002 myristate + 0.19 palmitate + 0.042 stearate + 0.515 oleate + 0.199 linoleate -> 0.951 fatty acid in the endoplasmic reticulum membrane. Fatty acids pool, no gene assigned.
- 0.951 fatty acid [endoplasmic reticulum membrane] + 0.844042 prot_standard [cytoplasm] -> 0.003 laurate [endoplasmic reticulum membrane] + 0.002 myristate [endoplasmic reticulum membrane] + 0.19 palmitate [endoplasmic reticulum membrane] + 0.042 stearate [endoplasmic reticulum membrane] + 0.515 oleate [endoplasmic reticulum membrane] + 0.199 linoleate [endoplasmic reticulum membrane]. Fatty acids pool (reversible), no gene assigned.
- 0.515 oleate + 0.19 palmitate + 0.042 stearate + 0.003 laurate + 0.002 myristate + 0.199 linoleate -> 0.951 fatty acid in the cell envelope. Fatty acids pool, no gene assigned.
- 0.951 fatty acid [cell envelope] + 0.844042 prot_standard [cytoplasm] -> 0.515 oleate [cell envelope] + 0.19 palmitate [cell envelope] + 0.042 stearate [cell envelope] + 0.003 laurate [cell envelope] + 0.002 myristate [cell envelope] + 0.199 linoleate [cell envelope]. Fatty acids pool (reversible), no gene assigned.
- 0.003 laurate + 0.002 myristate + 0.19 palmitate + 0.042 stearate + 0.515 oleate + 0.199 linoleate -> 0.951 fatty acid in the lipid particle. Fatty acids pool, no gene assigned.
- 0.951 fatty acid [lipid particle] + 0.844042 prot_standard [cytoplasm] -> 0.003 laurate [lipid particle] + 0.002 myristate [lipid particle] + 0.19 palmitate [lipid particle] + 0.042 stearate [lipid particle] + 0.515 oleate [lipid particle] + 0.199 linoleate [lipid particle]. Fatty acids pool (reversible), no gene assigned.
- 0.003 laurate + 0.002 myristate + 0.19 palmitate + 0.042 stearate + 0.515 oleate + 0.199 linoleate -> 0.951 fatty acid in the mitochondrion. Fatty acids pool, no gene assigned.
- 0.951 fatty acid [mitochondrion] + 0.844042 prot_standard [cytoplasm] -> 0.003 laurate [mitochondrion] + 0.002 myristate [mitochondrion] + 0.19 palmitate [mitochondrion] + 0.042 stearate [mitochondrion] + 0.515 oleate [mitochondrion] + 0.199 linoleate [mitochondrion]. Fatty acids pool (reversible), no gene assigned.
- 0.19 palmitate + 0.042 stearate + 0.003 laurate + 0.002 myristate + 0.515 oleate + 0.199 linoleate -> 0.951 fatty acid in the mitochondrial membrane. Fatty acids pool, no gene assigned.
- 0.951 fatty acid [mitochondrial membrane] + 0.844042 prot_standard [cytoplasm] -> 0.19 palmitate [mitochondrial membrane] + 0.042 stearate [mitochondrial membrane] + 0.003 laurate [mitochondrial membrane] + 0.002 myristate [mitochondrial membrane] + 0.515 oleate [mitochondrial membrane] + 0.199 linoleate [mitochondrial membrane]. Fatty acids pool (reversible), no gene assigned.
Boundary reactions, cytoplasm, leaves the system: biomass.